KBase model GCF_000189295.2: Butanoate metabolism
Organism: Pseudodesulfovibrio mercurii
5 reactions and 8 genes.
The model file names no subsystems; reactions are grouped by the subsystem or pathway that their identifiers have in BiGG, VMH, KEGG or MetaCyc, so a group may be only a fragment of its pathway.

1. (R,R)-Butane-2,3-diol:NAD+ oxidoreductase, EC 1.1.1.4
   NAD + BDOH ⇌ NADH + H+ + ACTN  (cytosol)
   Genes: DND132_RS04410
   KEGG R02946

2. rxn02527, EC 1.1.1.-
   NADH + H+ + Butanal ⇌ NAD + n-Butanol  (cytosol)
   Genes: DND132_RS06260
   KEGG R03544

3. Acetoacetate:CoA ligase (AMP-forming), EC 6.2.1.16
   ATP + CoA + Acetoacetate → PPi + AMP + H+ + Acetoacetyl-CoA  (cytosol)
   Genes: DND132_RS13655 and DND132_RS14225 and DND132_RS05370 and DND132_RS08650
   KEGG R01357

4. butanoyl-CoA:phosphate butanoyltransferase, EC 2.3.1.19
   Phosphate + Butyryl-CoA ⇌ CoA + Butanoylphosphate  (cytosol)
   Genes: DND132_RS10675
   KEGG R01174

5. ATP:butanoate 1-phosphotransferase, EC 2.7.2.7
   ATP + Butyrate ⇌ ADP + Butanoylphosphate  (cytosol)
   Genes: DND132_RS10670
   KEGG R01688